MegaModel for ASV00001 from 2 GCFs (ModelSEED/ProjectNotebooks): Pentose phosphate pathway
Organism: an organism or community that the file does not name
17 reactions and 35 genes.
The model file names no subsystems; reactions are grouped by the subsystem or pathway that their identifiers have in BiGG, VMH, KEGG or MetaCyc, so a group may be only a fragment of its pathway.

- 2-Dehydro-3-deoxy-D-gluconate 6-phosphate <=> Glyceraldehyde 3-phosphate + Pyruvate in the cytosol. 2-dehydro-3-deoxy-D-gluconate-6-phosphate (EC 4.1.2.14), encoded by A4V09_RS02785 and A4V09_RS02785.
- 2-deoxy-D-ribose 5-phosphate(2-) <=> Glyceraldehyde 3-phosphate + Acetaldehyde in the cytosol. 2-Deoxy-D-ribose-5-phosphate acetaldehyde-lyase (EC 4.1.2.4), encoded by A4V09_RS00425.
- Glyceraldehyde 3-phosphate + Sedoheptulose 7-phosphate <=> D-Erythrose 4-phosphate + D-Fructose 6-phosphate in the cytosol. Transaldolase (EC 2.2.1.2), encoded by A4V09_RS17095.
- Sedoheptulose 1,7-bisphosphate <=> Dihydroxyacetone phosphate + D-Erythrose 4-phosphate in the cytosol. Sedoheptulose 1,7-bisphosphate D-glyceraldehyde-3-phosphate-lyase (EC 4.1.2.13), encoded by A4V09_RS10305 or A4V09_RS14830 or A4V09_RS09410.
- D-Erythrose 4-phosphate + D-xylulose 5-phosphate(2-) <=> D-Fructose 6-phosphate + Glyceraldehyde 3-phosphate in the cytosol. Transketolase (EC 2.2.1.1), encoded by A4V09_RS01640 or A4V09_RS17815 or A4V09_RS16800 or A4V09_RS20875 or A4V09_RS12670 or A4V09_RS17085 or A4V09_RS17090 or A4V09_RS16805 or A4V09_RS01635 or A4V09_RS20870 or A4V09_RS12675 or A4V09_RS17820.
- alpha-D-Ribose 5-phosphate + D-xylulose 5-phosphate(2-) <=> Glyceraldehyde 3-phosphate + Sedoheptulose 7-phosphate in the cytosol. Transketolase (EC 2.2.1.1), encoded by A4V09_RS20875 or A4V09_RS12670 or A4V09_RS17085 or A4V09_RS17815 or A4V09_RS01640 or A4V09_RS16800 or A4V09_RS17820 or A4V09_RS12675 or A4V09_RS20870 or A4V09_RS01635 or A4V09_RS17090 or A4V09_RS16805.
- Sedoheptulose 7-phosphate + ATP => ADP + H+ + Sedoheptulose 1,7-bisphosphate in the cytosol. ATPSedoheptulose 7-phosphate 1-phosphotransferase (EC 2.7.1.11), encoded by A4V09_RS19405 or A4V09_RS03260 or A4V09_RS10315 or A4V09_RS17120.
- D-Glucose 6-phosphate + NADP+ => 6-phospho-D-glucono-1,5-lactone + H+ + NADPH in the cytosol. glucose 6-phosphate dehydrogenase, encoded by A4V09_RS00150.
- beta-D-glucose 6-phosphate + NADP+ <=> 6-phospho-D-glucono-1,5-lactone + H+ + NADPH in the cytosol. beta-D-Glucose-6-phosphateNADP+ 1-oxoreductase (EC 1.1.1.49), encoded by A4V09_RS00150.
- 6-phospho-D-glucono-1,5-lactone + H2O => 6-Phospho-D-gluconate + H+ in the cytosol. 6-Phosphogluconolactonase (EC 3.1.1.31), encoded by A4V09_RS22320 or A4V09_RS00140 or A4V09_RS12525.
- 6-Phospho-D-gluconate + NADP+ => D-ribulose 5-phosphate(2-) + CO2 + NADPH in the cytosol. Phosphogluconate Dehydrogenase (EC 1.1.1.351, 1.1.1.44), encoded by A4V09_RS00145.
- D-ribulose 5-phosphate(2-) <=> D-xylulose 5-phosphate(2-) in the cytosol. Ribulose 5-Phosphate 3-Epimerase (EC 5.1.3.1), encoded by A4V09_RS02665 or A4V09_RS20885.
- alpha-D-Ribose 5-phosphate <=> D-ribulose 5-phosphate(2-) in the cytosol. Ribose-5-Phosphate Isomerase (EC 5.3.1.6), encoded by A4V09_RS00130 or A4V09_RS13570.
- 6-Phospho-D-gluconate + NAD+ => CO2 + NADH + D-ribulose 5-phosphate(2-) in the cytosol. phosphogluconate dehydrogenase, NAD-dependent, encoded by A4V09_RS00145.
- D-Glucose 6-phosphate <=> beta-D-glucose 6-phosphate in the cytosol. alpha-D-Glucose 6-phosphate ketol-isomerase (EC 5.3.1.9), encoded by A4V09_RS22190.
- D-ribulose + ATP => ADP + H+ + D-ribulose 5-phosphate(2-) in the cytosol. D-Ribulokinase (EC 2.7.1.47), encoded by A4V09_RS12850 or A4V09_RS12860.
- 2-Deoxy-D-ribose 1-phosphate <=> 2-deoxy-D-ribose 5-phosphate(2-) in the cytosol. 2-Deoxy-D-Ribose 1-Phosphate 1, 5-Phosphomutase Ec:5.4.2.7, encoded by A4V09_RS10255.